Desulfovibrio_1 (cgj-tang/MAMBO_MCMC_run): Reactions with no subsystem (part 1 of 2)
Organism: Nitratidesulfovibrio vulgaris DP4
328 reactions and 228 genes.

- ATP + CoA + fa6 -> PPi + AMP + fa6coa in the cytosol_0. FACOAL160(ISO) (EC 6.2.1.3), encoded by (fig|391774.8.peg.473) or (fig|391774.8.peg.1834) or (fig|391774.8.peg.419).
- CoA + 2 H+ + 14-methyl-pentadecanoyl-ACP <-> fa6coa + ACP in the cytosol_0. 14-methyl-pentadecanoyl-ACP:[acyl-carrier-protein] transferase (EC 2.3.1.0), encoded by fig|391774.8.peg.2026.
- CoA + Myristoyl-ACP <-> Myristoyl-CoA + ACP in the cytosol_0. Acyl carrier protein acetyltransferase, encoded by fig|391774.8.peg.2026.
- CoA + H+ + Octodecanoyl-ACP <-> strcoa + ACP in the cytosol_0. stearyl-ACP:[acyl-carrier-protein] transferase (EC 2.3.1.3), encoded by fig|391774.8.peg.2026.
- CoA + 2 H+ + 13-methyl-tetra-decanoyl-ACP <-> fa3coa + ACP in the cytosol_0. 13-methyl-tetra-decanoyl-ACP:[acyl-carrier-protein] transferase (EC 2.3.1.0), encoded by fig|391774.8.peg.2026.
- 2-Methylbutyryl-CoA + ACP <-> CoA + H+ + 2-methylbutyryl-ACP in the cytosol_0. 2-methylbutanoyl-CoA:[acyl-carrier-protein] transferase (EC 2.3.1.0), encoded by fig|391774.8.peg.2026.
- Malonyl-acyl-carrierprotein- + 2-methylbutyryl-ACP -> CO2 + ACP + 4-methyl-3-oxo-hexanoyl-ACP in the cytosol_0. 4-methyl-3-oxo-hexanoyl-ACP:malonyl-[acyl-carrier-protein] C-acyltransferase (decarboxylating) (EC 2.3.1.0), encoded by (fig|391774.8.peg.2064) and ((fig|391774.8.peg.869) or (fig|391774.8.peg.2067)).
- Isobutyryl-CoA + ACP <-> CoA + H+ + isobutyryl-ACP in the cytosol_0. 2-methylpropionyl-CoA:[acyl-carrier-protein] transferase (EC 2.3.1.0), encoded by fig|391774.8.peg.2026.
- Malonyl-acyl-carrierprotein- + isobutyryl-ACP -> CO2 + ACP + 4-methyl-3-oxo-pentanoyl-ACP in the cytosol_0. 2-methylpropionyl-ACP:malonyl-[acyl-carrier-protein] C-acyltransferase (decarboxylating) (EC 2.3.1.0), encoded by (fig|391774.8.peg.2064) and ((fig|391774.8.peg.869) or (fig|391774.8.peg.2067)).
- CoA + 2 H+ + 14-methyl-hexa-decanoyl-ACP <-> fa12coa + ACP in the cytosol_0. 14-methyl-hexa-decanoyl-ACP:[acyl-carrier-protein] transferase (EC 2.3.1.0), encoded by fig|391774.8.peg.2026.
- Glycerol-3-phosphate + fa12coa -> CoA + 1-anteisoheptadecanoyl-sn-glycerol 3-phosphate in the cytosol_0. anteisoheptadecanoyl-glycerol-3-phosphate O-acyltransferase (EC 2.3.1.15), encoded by unknown gene.
- fa12coa + 1-anteisoheptadecanoyl-sn-glycerol 3-phosphate -> CoA + H+ + 1,2-dianteisoheptadecanoyl-sn-glycerol 3-phosphate in the cytosol_0. anteisoheptadecanoyl-1-acylglycerol-3-phosphate O-acyltransferase (EC 2.3.1.51), encoded by unknown gene.
- ATP + 1,2-Dianteisoheptadecanoyl-sn-glycerol <-> ADP + 1,2-dianteisoheptadecanoyl-sn-glycerol 3-phosphate in the cytosol_0. anteisoheptadecanoyl-Diacylglycerol kinase (EC 2.7.1.107), encoded by fig|391774.8.peg.179.
- CTP + 1,2-dianteisoheptadecanoyl-sn-glycerol 3-phosphate <-> PPi + H+ + CDP-1,2-dianteisoheptadecanoylglycerol in the cytosol_0. anteisoheptadecanoyl-phosphatidate cytidylyltransferase (EC 2.7.7.41), encoded by fig|391774.8.peg.2336.
- L-Serine + CDP-1,2-dianteisoheptadecanoylglycerol -> CMP + 2 H+ + Dianteisoheptadecanoylphosphatidylserine in the cytosol_0. anteisoheptadecanoyl-CDPdiacylglycerol-serine O-phosphatidyltransferase (EC 2.7.8.8), encoded by fig|391774.8.peg.557.
- 2 H+ + Dianteisoheptadecanoylphosphatidylserine <-> CO2 + Dianteisoheptadecanoylphosphatidylethanolamine in the cytosol_0. anteisoheptadecanoyl-phosphatidylserine decarboxylase (EC 4.1.1.65), encoded by fig|391774.8.peg.558.
- 35.5403 H2O + 40.1102 ATP + 0.00309647 NAD + 0.00309647 NADP + 0.00309647 CoA + 0.00309647 FAD + 0.00309647 Pyridoxal phosphate + 0.00309647 S-Adenosyl-L-methionine + 0.219088 L-Glutamate + 0.00309647 Heme + 0.00309647 Mn2+ + 0.50987 Glycine + 0.00309647 Zn2+ + 0.427934 L-Alanine + 0.135407 GTP + 0.285438 L-Lysine + 0.200831 L-Aspartate + 0.00309647 GSH + 0.00309647 Sulfate + 0.246697 L-Arginine + 0.0841036 CTP + 0.219088 L-Glutamine + 0.179456 L-Serine + 0.00309647 TPP + 0.00309647 Cu2+ + 0.127801 L-Methionine + 0.0908319 UTP + 0.00309647 Ca2+ + 0.0472019 L-Tryptophan + 0.154519 L-Phenylalanine + 0.120677 L-Tyrosine + 0.0761465 L-Cysteine + 0.00309647 Tetrahydrofolate + 0.00309647 Cl- + 0.375389 L-Leucine + 0.0117896 dATP + 0.00309647 Putrescine + 0.0792636 L-Histidine + 0.184355 L-Proline + 0.200831 L-Asparagine + 0.00309647 Co2+ + 0.352233 L-Valine + 0.211073 L-Threonine + 0.00309647 Calomide + 0.00309647 10-Formyltetrahydrofolate + 0.00309647 K+ + 0.00309647 Riboflavin + 0.0202474 dGTP + 0.00309647 Mg + 0.00309647 Spermidine + 0.241799 L-Isoleucine + 0.00309647 5-Methyltetrahydrofolate + 0.0202474 dCTP + 0.0117896 TTP + 0.00309647 Siroheme + 0.0250106 Bactoprenyl diphosphate + 0.00309647 Fe2+ + 0.00309647 fe3 + 0.00309647 ACP + 0.00309647 2-Demethylmenaquinone 8 + 0.0250106 core oligosaccharide lipid A + 0.00309647 Menaquinone 8 + 0.010648 phosphatidylethanolamine dioctadecanoyl + 0.010648 Phosphatidylglycerol dioctadecanoyl + 0.00309647 Ubiquinone-8 + 0.0250106 Peptidoglycan polymer (n subunits) + 0.010648 Diisoheptadecanoylphosphatidylethanolamine + 0.010648 Dianteisoheptadecanoylphosphatidylethanolamine + 0.010648 Diisoheptadecanoylphosphatidylglycerol + 0.010648 Dianteisoheptadecanoylphosphatidylglycerol + 0.010648 Stearoylcardiolipin (B. subtilis) + 0.010648 Isoheptadecanoylcardiolipin (B. subtilis) + 0.010648 Anteisoheptadecanoylcardiolipin (B. subtilis) + Protein biosynthesis + DNA replication + RNA transcription -> 40 ADP + 39.9969 Phosphate + 0.484592 PPi + 40 H+ + 0.00309647 Dimethylbenzimidazole + 0.00309647 Cobinamide + Biomass + 0.00309647 apo-ACP + 0.0250106 Peptidoglycan polymer (n-1 subunits) in the cytosol_0. GramNegativeBiomass auto biomass, no gene assigned.
- Undecaprenyl-diphospho-N-acetylmuramoyl--N-acetylglucosamine-L-ala-D-glu-meso-2-6-diaminopimeloyl-D-ala-D-ala + Peptidoglycan polymer (n-1 subunits) <-> Bactoprenyl diphosphate + Peptidoglycan polymer (n subunits) in the cytosol_0. Peptidoglycan subunit synthesis, encoded by fig|391774.8.peg.2557.
- Glycerol-3-phosphate + CDP-1,2-dianteisoheptadecanoylglycerol <-> CMP + Dianteisoheptadecanoylphosphatidylglycerophosphate in the cytosol_0. anteisoheptadecanoyl-CDPdiacylglycerol:sn-glycerol-3-phosphate 3-phosphatidyltransferase (EC 2.7.8.5), encoded by fig|391774.8.peg.1519.
- H2O + Dianteisoheptadecanoylphosphatidylglycerophosphate -> Phosphate + H+ + Dianteisoheptadecanoylphosphatidylglycerol in the cytosol_0. anteisoheptadecanoyl-Phosphatidylglycerophosphate phosphohydrolase (EC 3.1.3.27), encoded by fig|391774.8.peg.2641.
- 2 Dianteisoheptadecanoylphosphatidylglycerol <-> Glycerol + Anteisoheptadecanoylcardiolipin (B. subtilis) in the cytosol_0. anteisoheptadecanoyl-cardiolipin synthase, encoded by fig|391774.8.peg.2745.
- 2 Phosphatidylglycerol dioctadecanoyl <-> Glycerol + Stearoylcardiolipin (B. subtilis) in the cytosol_0. stearoyl-cardiolipin synthase, encoded by fig|391774.8.peg.2745.
- 2 Diisoheptadecanoylphosphatidylglycerol <-> Glycerol + Isoheptadecanoylcardiolipin (B. subtilis) in the cytosol_0. isoheptadecanoyl-cardiolipin synthase, encoded by fig|391774.8.peg.2745.
- 2 Phosphatidylglycerol ditetradecanoyl <-> Glycerol + Myristoylcardiolipin (B. subtilis) in the cytosol_0. myristoyl-cardiolipin synthase, encoded by fig|391774.8.peg.2745.
- 2 Diisohexadecanoylphosphatidylglycerol <-> Glycerol + Isohexadecanoylcardiolipin (B. subtilis) in the cytosol_0. isohexadecanoyl-cardiolipin synthase, encoded by fig|391774.8.peg.2745.
- 2 Diisopentadecanoylphosphatidylglycerol <-> Glycerol + Isopentadecanoylcardiolipin (B. subtilis) in the cytosol_0. isopentadecanoyl-cardiolipin synthase, encoded by fig|391774.8.peg.2745.
- 2 Phosphatidylglycerol dihexadecanoyl <-> Glycerol + Palmitoylcardiolipin (B. subtilis) in the cytosol_0. palmitoyl-cardiolipin synthase, encoded by fig|391774.8.peg.2745.
- 2 Diisotetradecanoylphosphatidylglycerol <-> Glycerol + Isotetradecanoylcardiolipin (B. subtilis) in the cytosol_0. isotetradecanoyl-cardiolipin synthase, encoded by fig|391774.8.peg.2745.
- 2 Dianteisopentadecanoylphosphatidylglycerol <-> Glycerol + Anteisopentadecanoylcardiolipin (B. subtilis) in the cytosol_0. anteisopentadecanoyl-cardiolipin synthase, encoded by fig|391774.8.peg.2745.
- CoA + 2 H+ + 12-methyl-tetra-decanoyl-ACP <-> fa4coa + ACP in the cytosol_0. 12-methyl-tetra-decanoyl-ACP:[acyl-carrier-protein] transferase (EC 2.3.1.0), encoded by fig|391774.8.peg.2026.
- CoA + 2 H+ + 12-methyl-tridecanoyl-ACP <-> fa1coa + ACP in the cytosol_0. 12-methyl-tridecanoyl-ACP:[acyl-carrier-protein] transferase (EC 2.3.1.0), encoded by fig|391774.8.peg.2026.
- CoA + 2 H+ + 15-methyl-hexa-decanoyl-ACP <-> fa11coa + ACP in the cytosol_0. 15-methyl-hexa-decanoyl-ACP:[acyl-carrier-protein] transferase (EC 2.3.1.0), encoded by fig|391774.8.peg.2026.
- Glycerol-3-phosphate + fa11coa -> CoA + 1-isoheptadecanoyl-sn-glycerol 3-phosphate in the cytosol_0. isoheptadecanoyl-glycerol-3-phosphate O-acyltransferase (EC 2.3.1.15), encoded by unknown gene.
- fa11coa + 1-isoheptadecanoyl-sn-glycerol 3-phosphate -> CoA + H+ + 1,2-diisoheptadecanoyl-sn-glycerol 3-phosphate in the cytosol_0. isoheptadecanoyl-1-acylglycerol-3-phosphate O-acyltransferase (EC 2.3.1.51), encoded by unknown gene.
- ATP + 1,2-Diisoheptadecanoyl-sn-glycerol <-> ADP + 1,2-diisoheptadecanoyl-sn-glycerol 3-phosphate in the cytosol_0. isoheptadecanoyl-Diacylglycerol kinase (EC 2.7.1.107), encoded by fig|391774.8.peg.179.
- CTP + 1,2-diisoheptadecanoyl-sn-glycerol 3-phosphate <-> PPi + H+ + CDP-1,2-diisoheptadecanoylglycerol in the cytosol_0. isoheptadecanoyl-phosphatidate cytidylyltransferase (EC 2.7.7.41), encoded by fig|391774.8.peg.2336.
- L-Serine + CDP-1,2-diisoheptadecanoylglycerol -> CMP + 2 H+ + Diisoheptadecanoylphosphatidylserine in the cytosol_0. isoheptadecanoyl-CDPdiacylglycerol-serine O-phosphatidyltransferase (EC 2.7.8.8), encoded by fig|391774.8.peg.557.
- 2 H+ + Diisoheptadecanoylphosphatidylserine <-> CO2 + Diisoheptadecanoylphosphatidylethanolamine in the cytosol_0. isoheptadecanoyl-phosphatidylserine decarboxylase (EC 4.1.1.65), encoded by fig|391774.8.peg.558.
- Glycerol-3-phosphate + CDP-1,2-diisoheptadecanoylglycerol <-> CMP + Diisoheptadecanoylphosphatidylglycerophosphate in the cytosol_0. isoheptadecanoyl-CDPdiacylglycerol:sn-glycerol-3-phosphate 3-phosphatidyltransferase (EC 2.7.8.5), encoded by fig|391774.8.peg.1519.
- H2O + Diisoheptadecanoylphosphatidylglycerophosphate -> Phosphate + H+ + Diisoheptadecanoylphosphatidylglycerol in the cytosol_0. isoheptadecanoyl-Phosphatidylglycerophosphate phosphohydrolase (EC 3.1.3.27), encoded by fig|391774.8.peg.2641.
- Isovaleryl-CoA + ACP <-> CoA + H+ + isovaleryl-ACP in the cytosol_0. 3-methylbutanoyl-CoA:[acyl-carrier-protein] transferase (EC 2.3.1.0), encoded by fig|391774.8.peg.2026.
- Malonyl-acyl-carrierprotein- + isovaleryl-ACP -> CO2 + ACP + 5-methyl-3-oxo-hexanoyl-ACP in the cytosol_0. 3-methylbutanoyl-ACP:malonyl-[acyl-carrier-protein] C-acyltransferase (decarboxylating) (EC 2.3.1.0), encoded by ((fig|391774.8.peg.869) or (fig|391774.8.peg.2067)) and (fig|391774.8.peg.2064).
- H2O + 2 NADP + CO2 + Myristoyl-ACP + ACP -> 2 NADPH + 2 H+ + Dodecanoyl-ACP + Malonyl-acyl-carrierprotein- in the cytosol_0. fatty-acyl-ACP synthase (n-C14:0ACP), mitochondrial, encoded by unknown gene.
- Malonyl-acyl-carrierprotein- + 7-methyl-octanoyl-ACP -> CO2 + ACP + 9-methyl-3-oxo-decanoyl-ACP in the cytosol_0. 7-methyl-octanoyl-ACP:malonyl-[acyl-carrier-protein] C-acyltransferase (decarboxylating) (EC 2.3.1.0), encoded by ((fig|391774.8.peg.869) or (fig|391774.8.peg.2067)) and (fig|391774.8.peg.2064).
- NADPH + H+ + 9-methyl-3-oxo-decanoyl-ACP <-> NADP + 9-methyl-3-hydroxy-decanoyl-ACP in the cytosol_0. 9-methyl-3-oxo-decanoyl-ACP:NADP+ oxidoreductase (EC 1.1.1.0), encoded by (fig|391774.8.peg.404) or (fig|391774.8.peg.871) or (fig|391774.8.peg.2065).
- 9-methyl-3-hydroxy-decanoyl-ACP -> H2O + 9-methyl-trans-dec-2-enoyl-ACP in the cytosol_0. 9-methyl-3-hydroxy-decanoyl-ACP hydro-lyase (EC 4.2.1.0), encoded by unknown gene.
- NADH + H+ + 9-methyl-trans-dec-2-enoyl-ACP -> NAD + 9-methyl-decanoyl-ACP in the cytosol_0. 9-methyl-trans-dec-2-enoyl-ACP:NAD+ oxidoreductase (A-specific) (EC 1.3.1.0), encoded by fig|391774.8.peg.2407.
- Malonyl-acyl-carrierprotein- + 9-methyl-decanoyl-ACP -> CO2 + ACP + 11-methyl-3-oxo-dodecanoyl-ACP in the cytosol_0. 9-methyl-decanoyl-ACP:malonyl-[acyl-carrier-protein] C-acyltransferase (decarboxylating) (EC 2.3.1.0), encoded by (fig|391774.8.peg.2064) and ((fig|391774.8.peg.869) or (fig|391774.8.peg.2067)).
- NADPH + H+ + 11-methyl-3-oxo-dodecanoyl-ACP <-> NADP + 11-methyl-3-hydroxy-dodecanoyl-ACP in the cytosol_0. 11-methyl-3-oxo-dodecanoyl-ACP:NADP+ oxidoreductase (EC 1.1.1.0), encoded by (fig|391774.8.peg.404) or (fig|391774.8.peg.871) or (fig|391774.8.peg.2065).
- 11-methyl-3-hydroxy-dodecanoyl-ACP -> H2O + 11-methyl-trans-dodec-2-enoyl-ACP in the cytosol_0. 11-methyl-3-hydroxy-dodecanoyl-ACP hydro-lyase (EC 4.2.1.0), encoded by unknown gene.
- NADH + H+ + 11-methyl-trans-dodec-2-enoyl-ACP -> NAD + 11-methyl-dodecanoyl-ACP in the cytosol_0. 11-methyl-trans-dodec-2-enoyl-ACP:NAD+ oxidoreductase (A-specific) (EC 1.3.1.0), encoded by fig|391774.8.peg.2407.
- Malonyl-acyl-carrierprotein- + 11-methyl-dodecanoyl-ACP -> CO2 + ACP + 13-methyl-3-oxo-tetra-decanoyl-ACP in the cytosol_0. 11-methyl-dodecanoyl-ACP:malonyl-[acyl-carrier-protein] C-acyltransferase (decarboxylating) (EC 2.3.1.0), encoded by (fig|391774.8.peg.2064) and ((fig|391774.8.peg.869) or (fig|391774.8.peg.2067)).
- NADPH + H+ + 13-methyl-3-oxo-tetra-decanoyl-ACP <-> NADP + 13-methyl-3-hydroxy-tetra-decanoyl-ACP in the cytosol_0. 13-methyl-3-oxo-tetra-decanoyl-ACP:NADP+ oxidoreductase (EC 1.1.1.0), encoded by (fig|391774.8.peg.2065) or (fig|391774.8.peg.404) or (fig|391774.8.peg.871).
- 13-methyl-3-hydroxy-tetra-decanoyl-ACP -> H2O + 13-methyl-trans-tetra-dec-2-enoyl-ACP in the cytosol_0. 13-methyl-3-hydroxy-tetra-decanoyl-ACP hydro-lyase (EC 4.2.1.0), encoded by unknown gene.
- NADH + H+ + 13-methyl-trans-tetra-dec-2-enoyl-ACP -> NAD + 13-methyl-tetra-decanoyl-ACP in the cytosol_0. 13-methyl-trans-tetra-dec-2-enoyl-ACP:NAD+ oxidoreductase (A-specific) (EC 1.3.1.0), encoded by fig|391774.8.peg.2407.
- Malonyl-acyl-carrierprotein- + 13-methyl-tetra-decanoyl-ACP -> CO2 + ACP + 15-methyl-3-oxo-hexa-decanoyl-ACP in the cytosol_0. 13-methyl-tetra-decanoyl-ACP:malonyl-[acyl-carrier-protein] C-acyltransferase (decarboxylating) (EC 2.3.1.0), encoded by (fig|391774.8.peg.2064) and ((fig|391774.8.peg.2067) or (fig|391774.8.peg.869)).
- NADPH + H+ + 15-methyl-3-oxo-hexa-decanoyl-ACP <-> NADP + 15-methyl-3-hydroxy-hexa-decanoyl-ACP in the cytosol_0. 15-methyl-3-oxo-hexa-decanoyl-ACP:NADP+ oxidoreductase (EC 1.1.1.0), encoded by (fig|391774.8.peg.404) or (fig|391774.8.peg.871) or (fig|391774.8.peg.2065).
- 15-methyl-3-hydroxy-hexa-decanoyl-ACP -> H2O + 15-methyl-trans-hexa-dec-2-enoyl-ACP in the cytosol_0. 15-methyl-3-hydroxy-hexa-decanoyl-ACP hydro-lyase (EC 4.2.1.0), encoded by unknown gene.
- NADH + H+ + 15-methyl-trans-hexa-dec-2-enoyl-ACP -> NAD + 15-methyl-hexa-decanoyl-ACP in the cytosol_0. 15-methyl-trans-hexa-dec-2-enoyl-ACP:NAD+ oxidoreductase (A-specific) (EC 1.3.1.0), encoded by fig|391774.8.peg.2407.
- Malonyl-acyl-carrierprotein- + 6-methyl-octanoyl-ACP -> CO2 + ACP + 8-methyl-3-oxo-decanoyl-ACP in the cytosol_0. 6-methyl-octanoyl-ACP:malonyl-[acyl-carrier-protein] C-acyltransferase (decarboxylating) (EC 2.3.1.0), encoded by ((fig|391774.8.peg.2067) or (fig|391774.8.peg.869)) and (fig|391774.8.peg.2064).
- NADPH + H+ + 8-methyl-3-oxo-decanoyl-ACP <-> NADP + 8-methyl-3-hydroxy-decanoyl-ACP in the cytosol_0. 8-methyl-3-oxo-decanoyl-ACP:NADP+ oxidoreductase (EC 1.1.1.0), encoded by (fig|391774.8.peg.404) or (fig|391774.8.peg.871) or (fig|391774.8.peg.2065).
- 8-methyl-3-hydroxy-decanoyl-ACP -> H2O + 8-methyl-trans-dec-2-enoyl-ACP in the cytosol_0. 8-methyl-3-hydroxy-decanoyl-ACP hydro-lyase (EC 4.2.1.0), encoded by unknown gene.
- NADH + H+ + 8-methyl-trans-dec-2-enoyl-ACP -> NAD + 8-methyl-decanoyl-ACP in the cytosol_0. 8-methyl-trans-dec-2-enoyl-ACP:NAD+ oxidoreductase (A-specific) (EC 1.3.1.0), encoded by fig|391774.8.peg.2407.
- Malonyl-acyl-carrierprotein- + 8-methyl-decanoyl-ACP -> CO2 + ACP + 10-methyl-3-oxo-dodecanoyl-ACP in the cytosol_0. 8-methyl-decanoyl-ACP:malonyl-[acyl-carrier-protein] C-acyltransferase (decarboxylating) (EC 2.3.1.0), encoded by ((fig|391774.8.peg.2067) or (fig|391774.8.peg.869)) and (fig|391774.8.peg.2064).
- NADPH + H+ + 10-methyl-3-oxo-dodecanoyl-ACP <-> NADP + 10-methyl-3-hydroxy-dodecanoyl-ACP in the cytosol_0. 10-methyl-3-oxo-dodecanoyl-ACP:NADP+ oxidoreductase (EC 1.1.1.0), encoded by (fig|391774.8.peg.871) or (fig|391774.8.peg.404) or (fig|391774.8.peg.2065).
- 10-methyl-3-hydroxy-dodecanoyl-ACP -> H2O + 10-methyl-trans-dodec-2-enoyl-ACP in the cytosol_0. 10-methyl-3-hydroxy-dodecanoyl-ACP hydro-lyase (EC 4.2.1.0), encoded by unknown gene.
- NADH + H+ + 10-methyl-trans-dodec-2-enoyl-ACP -> NAD + 10-methyl-dodecanoyl-ACP in the cytosol_0. 10-methyl-trans-dodec-2-enoyl-ACP:NAD+ oxidoreductase (A-specific) (EC 1.3.1.0), encoded by fig|391774.8.peg.2407.
- Malonyl-acyl-carrierprotein- + 10-methyl-dodecanoyl-ACP -> CO2 + ACP + 12-methyl-3-oxo-tetra-decanoyl-ACP in the cytosol_0. 10-methyl-dodecanoyl-ACP:malonyl-[acyl-carrier-protein] C-acyltransferase (decarboxylating) (EC 2.3.1.0), encoded by (fig|391774.8.peg.2064) and ((fig|391774.8.peg.2067) or (fig|391774.8.peg.869)).
- NADPH + H+ + 12-methyl-3-oxo-tetra-decanoyl-ACP <-> NADP + 12-methyl-3-hydroxy-tetra-decanoyl-ACP in the cytosol_0. 12-methyl-3-oxo-tetra-decanoyl-ACP:NADP+ oxidoreductase (EC 1.1.1.0), encoded by (fig|391774.8.peg.871) or (fig|391774.8.peg.404) or (fig|391774.8.peg.2065).
- 12-methyl-3-hydroxy-tetra-decanoyl-ACP -> H2O + 12-methyl-trans-tetra-dec-2-enoyl-ACP in the cytosol_0. 12-methyl-3-hydroxy-tetra-decanoyl-ACP hydro-lyase (EC 4.2.1.0), encoded by unknown gene.
- NADH + H+ + 12-methyl-trans-tetra-dec-2-enoyl-ACP -> NAD + 12-methyl-tetra-decanoyl-ACP in the cytosol_0. 12-methyl-trans-tetra-dec-2-enoyl-ACP:NAD+ oxidoreductase (A-specific) (EC 1.3.1.0), encoded by fig|391774.8.peg.2407.
- Malonyl-acyl-carrierprotein- + 12-methyl-tetra-decanoyl-ACP -> CO2 + ACP + 14-methyl-3-oxo-hexa-decanoyl-ACP in the cytosol_0. 12-methyl-tetra-decanoyl-ACP:malonyl-[acyl-carrier-protein] C-acyltransferase (decarboxylating) (EC 2.3.1.0), encoded by ((fig|391774.8.peg.2067) or (fig|391774.8.peg.869)) and (fig|391774.8.peg.2064).
- NADPH + H+ + 14-methyl-3-oxo-hexa-decanoyl-ACP <-> NADP + 14-methyl-3-hydroxy-hexa-decanoyl-ACP in the cytosol_0. 14-methyl-3-oxo-hexa-decanoyl-ACP:NADP+ oxidoreductase (EC 1.1.1.0), encoded by (fig|391774.8.peg.2065) or (fig|391774.8.peg.871) or (fig|391774.8.peg.404).
- 14-methyl-3-hydroxy-hexa-decanoyl-ACP -> H2O + 14-methyl-trans-hexa-dec-2-enoyl-ACP in the cytosol_0. 14-methyl-3-hydroxy-hexa-decanoyl-ACP hydro-lyase (EC 4.2.1.0), encoded by unknown gene.
- NADH + H+ + 14-methyl-trans-hexa-dec-2-enoyl-ACP -> NAD + 14-methyl-hexa-decanoyl-ACP in the cytosol_0. 14-methyl-trans-hexa-dec-2-enoyl-ACP:NAD+ oxidoreductase (A-specific) (EC 1.3.1.0), encoded by fig|391774.8.peg.2407.
- Malonyl-acyl-carrierprotein- + 4-methyl-pentanoyl-ACP -> CO2 + ACP + 6-methyl-3-oxo-heptanoyl-ACP in the cytosol_0. 4-methyl-pentanoyl-ACP:malonyl-[acyl-carrier-protein] C-acyltransferase (decarboxylating) (EC 2.3.1.0), encoded by (fig|391774.8.peg.2064) and ((fig|391774.8.peg.2067) or (fig|391774.8.peg.869)).
- NADPH + H+ + 6-methyl-3-oxo-heptanoyl-ACP <-> NADP + 6-methyl-3-hydroxy-heptanoyl-ACP in the cytosol_0. 6-methyl-3-oxo-heptanoyl-ACP:NADP+ oxidoreductase (EC 1.1.1.0), encoded by (fig|391774.8.peg.2065) or (fig|391774.8.peg.871) or (fig|391774.8.peg.404).
- Malonyl-acyl-carrierprotein- + 6-methyl-heptanoyl-ACP -> CO2 + ACP + 8-methyl-3-oxo-nonanoyl-ACP in the cytosol_0. 6-methyl-heptanoyl-ACP:malonyl-[acyl-carrier-protein] C-acyltransferase (decarboxylating) (EC 2.3.1.0), encoded by ((fig|391774.8.peg.869) or (fig|391774.8.peg.2067)) and (fig|391774.8.peg.2064).
- NADPH + H+ + 8-methyl-3-oxo-nonanoyl-ACP <-> NADP + 8-methyl-3-hydroxy-nonanoyl-ACP in the cytosol_0. 8-methyl-3-oxo-nonanoyl-ACP:NADP+ oxidoreductase (EC 1.1.1.0), encoded by (fig|391774.8.peg.2065) or (fig|391774.8.peg.404) or (fig|391774.8.peg.871).
- Malonyl-acyl-carrierprotein- + 12-methyl-tridecanoyl-ACP -> CO2 + ACP + 14-methyl-3-oxo-pentadecanoyl-ACP in the cytosol_0. 12-methyl-tridecanoyl-ACP:malonyl-[acyl-carrier-protein] C-acyltransferase (decarboxylating) (EC 2.3.1.0), encoded by ((fig|391774.8.peg.869) or (fig|391774.8.peg.2067)) and (fig|391774.8.peg.2064).
- NADPH + H+ + 14-methyl-3-oxo-pentadecanoyl-ACP <-> NADP + 14-methyl-3-hydroxy-pentadecanoyl-ACP in the cytosol_0. 14-methyl-3-oxo-pentadecanoyl-ACP:NADP+ oxidoreductase (EC 1.1.1.0), encoded by (fig|391774.8.peg.2065) or (fig|391774.8.peg.404) or (fig|391774.8.peg.871).
- Malonyl-acyl-carrierprotein- + 5-methyl-hexanoyl-ACP -> CO2 + ACP + 7-methyl-3-oxo-octanoyl-ACP in the cytosol_0. 5-methyl-hexanoyl-ACP:malonyl-[acyl-carrier-protein] C-acyltransferase (decarboxylating) (EC 2.3.1.0), encoded by (fig|391774.8.peg.2064) and ((fig|391774.8.peg.869) or (fig|391774.8.peg.2067)).
- NADPH + H+ + 7-methyl-3-oxo-octanoyl-ACP <-> NADP + 7-methyl-3-hydroxy-octanoyl-ACP in the cytosol_0. 7-methyl-3-oxo-octanoyl-ACP:NADP+ oxidoreductase (EC 1.1.1.0), encoded by (fig|391774.8.peg.2065) or (fig|391774.8.peg.404) or (fig|391774.8.peg.871).
- 7-methyl-3-hydroxy-octanoyl-ACP -> H2O + 7-methyl-trans-oct-2-enoyl-ACP in the cytosol_0. 7-methyl-3-hydroxy-octanoyl-ACP hydro-lyase (EC 4.2.1.0), encoded by unknown gene.
- NADH + H+ + 7-methyl-trans-oct-2-enoyl-ACP -> NAD + 7-methyl-octanoyl-ACP in the cytosol_0. 7-methyl-trans-oct-2-enoyl-ACP:NAD+ oxidoreductase (A-specific) (EC 1.3.1.0), encoded by fig|391774.8.peg.2407.
- Malonyl-acyl-carrierprotein- + 4-methyl-hexanoyl-ACP -> CO2 + ACP + 6-methyl-3-oxo-octanoyl-ACP in the cytosol_0. 4-methyl-hexanoyl-ACP:malonyl-[acyl-carrier-protein] C-acyltransferase (decarboxylating) (EC 2.3.1.0), encoded by (fig|391774.8.peg.2064) and ((fig|391774.8.peg.2067) or (fig|391774.8.peg.869)).
- NADPH + H+ + 6-methyl-3-oxo-octanoyl-ACP <-> NADP + 6-methyl-3-hydroxy-octanoyl-ACP in the cytosol_0. 6-methyl-3-oxo-octanoyl-ACP:NADP+ oxidoreductase (EC 1.1.1.0), encoded by (fig|391774.8.peg.2065) or (fig|391774.8.peg.404) or (fig|391774.8.peg.871).
- 6-methyl-3-hydroxy-octanoyl-ACP -> H2O + 6-methyl-trans-oct-2-enoyl-ACP in the cytosol_0. 6-methyl-3-hydroxy-octanoyl-ACP hydro-lyase (EC 4.2.1.0), encoded by unknown gene.
- NADH + H+ + 6-methyl-trans-oct-2-enoyl-ACP -> NAD + 6-methyl-octanoyl-ACP in the cytosol_0. 6-methyl-trans-oct-2-enoyl-ACP:NAD+ oxidoreductase (A-specific) (EC 1.3.1.0), encoded by fig|391774.8.peg.2407.
- hexadecanoyl-acp + Malonyl-acyl-carrierprotein- -> CO2 + ACP + 3-Oxooctodecanoyl-ACP in the cytosol_0. 3-Oxooctodecanoyl-ACP:malonyl-[acyl-carrier-protein] C-acyltransferase (decarboxylating) (EC 2.3.1.0), encoded by (fig|391774.8.peg.2064) and ((fig|391774.8.peg.2067) or (fig|391774.8.peg.869)).
- NADPH + H+ + 3-Oxooctodecanoyl-ACP <-> NADP + 3-Hydroxyoctodecanoyl-ACP in the cytosol_0. 3-Hydroxyoctodecanoyl-ACP:NADP+ oxidoreductase (EC 1.1.1.0), encoded by (fig|391774.8.peg.871) or (fig|391774.8.peg.404) or (fig|391774.8.peg.2065).
- Malonyl-acyl-carrierprotein- + 8-methyl-nonanoyl-ACP -> CO2 + ACP + 10-methyl-3-oxo-undecanoyl-ACP in the cytosol_0. 8-methyl-nonanoyl-ACP:malonyl-[acyl-carrier-protein] C-acyltransferase (decarboxylating) (EC 2.3.1.0), encoded by ((fig|391774.8.peg.2067) or (fig|391774.8.peg.869)) and (fig|391774.8.peg.2064).
- NADPH + H+ + 10-methyl-3-oxo-undecanoyl-ACP <-> NADP + 10-methyl-3-hydroxy-undecanoyl-ACP in the cytosol_0. 10-methyl-3-oxo-undecanoyl-ACP:NADP+ oxidoreductase (EC 1.1.1.0), encoded by (fig|391774.8.peg.2065) or (fig|391774.8.peg.404) or (fig|391774.8.peg.871).
- Malonyl-acyl-carrierprotein- + 10-methyl-undecanoyl-ACP -> CO2 + ACP + 12-methyl-3-oxo-tridecanoyl-ACP in the cytosol_0. 10-methyl-undecanoyl-ACP:malonyl-[acyl-carrier-protein] C-acyltransferase (decarboxylating) (EC 2.3.1.0), encoded by (fig|391774.8.peg.2064) and ((fig|391774.8.peg.2067) or (fig|391774.8.peg.869)).
- NADPH + H+ + 12-methyl-3-oxo-tridecanoyl-ACP <-> NADP + 12-methyl-3-hydroxy-tridecanoyl-ACP in the cytosol_0. 12-methyl-3-oxo-tridecanoyl-ACP:NADP+ oxidoreductase (EC 1.1.1.0), encoded by (fig|391774.8.peg.871) or (fig|391774.8.peg.404) or (fig|391774.8.peg.2065).
- NADPH + H+ + 5-methyl-3-oxo-hexanoyl-ACP <-> NADP + 5-methyl-3-hydroxy-hexanoyl-ACP in the cytosol_0. 5-methyl-3-oxo-hexanoyl-ACP:NADP+ oxidoreductase (EC 1.1.1.0), encoded by (fig|391774.8.peg.2065) or (fig|391774.8.peg.871) or (fig|391774.8.peg.404).
- 5-methyl-3-hydroxy-hexanoyl-ACP -> H2O + 5-methyl-trans-hex-2-enoyl-ACP in the cytosol_0. 5-methyl-3-hydroxy-hexanoyl-ACP hydro-lyase (EC 4.2.1.0), encoded by unknown gene.
- NADH + H+ + 5-methyl-trans-hex-2-enoyl-ACP -> NAD + 5-methyl-hexanoyl-ACP in the cytosol_0. 5-methyl-trans-hex-2-enoyl-ACP:NAD+ oxidoreductase (A-specific) (EC 1.3.1.0), encoded by fig|391774.8.peg.2407.
- NADPH + H+ + 4-methyl-3-oxo-pentanoyl-ACP <-> NADP + 4-methyl-3-hydroxy-pentanoyl-ACP in the cytosol_0. 4-methyl-3-oxo-pentanoyl-ACP:NADP+ oxidoreductase (EC 1.1.1.0), encoded by (fig|391774.8.peg.2065) or (fig|391774.8.peg.871) or (fig|391774.8.peg.404).
- NADPH + H+ + 4-methyl-3-oxo-hexanoyl-ACP <-> NADP + 4-methyl-3-hydroxy-hexanoyl-ACP in the cytosol_0. 4-methyl-3-oxo-hexanoyl-ACP:NADP+ oxidoreductase (EC 1.1.1.0), encoded by (fig|391774.8.peg.404) or (fig|391774.8.peg.871) or (fig|391774.8.peg.2065).
- 4-methyl-3-hydroxy-hexanoyl-ACP -> H2O + 4-methyl-trans-hex-2-enoyl-ACP in the cytosol_0. 4-methyl-3-hydroxy-hexanoyl-ACP hydro-lyase (EC 4.2.1.0), encoded by unknown gene.
- NADH + H+ + 4-methyl-trans-hex-2-enoyl-ACP -> NAD + 4-methyl-hexanoyl-ACP in the cytosol_0. 4-methyl-trans-hex-2-enoyl-ACP:NAD+ oxidoreductase (A-specific) (EC 1.3.1.0), encoded by fig|391774.8.peg.2407.
- Citrate <-> Isocitrate in the cytosol_0. citrate hydroxymutase (EC 4.2.1.3), encoded by unknown gene and (fig|391774.8.peg.2143) and unknown genes.
- -> DNA replication in the cytosol_0. DNA replication, encoded by (fig|391774.8.peg.169) and ((fig|391774.8.peg.1573) or (fig|391774.8.peg.1241)) and unknown gene and (fig|391774.8.peg.161) and (fig|391774.8.peg.345) and (fig|391774.8.peg.160) and unknown genes and (fig|391774.8.peg.340) and unknown genes and (fig|391774.8.peg.1207) and (fig|391774.8.peg.1992) and ((fig|391774.8.peg.1177) or (fig|391774.8.peg.162)) and unknown genes and (fig|391774.8.peg.1927) and (fig|391774.8.peg.159) and unknown genes.
- H2O + gly-asp-L <-> Glycine + L-Aspartate in the cytosol_0. aminopeptidase (EC 3.4.13.18), encoded by (fig|391774.8.peg.1956) or (fig|391774.8.peg.2757) or (fig|391774.8.peg.2900) or (fig|391774.8.peg.1186) or (fig|391774.8.peg.1186).
- H2O + Gly-Phe <-> Glycine + L-Phenylalanine in the cytosol_0. Gly-Phe aminopeptidase (EC 3.4.11.2), encoded by (fig|391774.8.peg.1956) or (fig|391774.8.peg.2757) or (fig|391774.8.peg.2900) or (fig|391774.8.peg.1186) or (fig|391774.8.peg.1186).
- H2O + L-alanylglycine <-> Glycine + L-Alanine in the cytosol_0. aminopeptidase (EC 3.4.13.18), encoded by (fig|391774.8.peg.1956) or (fig|391774.8.peg.2757) or (fig|391774.8.peg.2900) or (fig|391774.8.peg.1186) or (fig|391774.8.peg.1186).
- H2O + Gly-Tyr <-> Glycine + L-Tyrosine in the cytosol_0. Gly-Try aminopeptidase (EC 3.4.11.2), encoded by (fig|391774.8.peg.1956) or (fig|391774.8.peg.2757) or (fig|391774.8.peg.2900) or (fig|391774.8.peg.1186) or (fig|391774.8.peg.1186).
- H2O + Gly-Gln <-> Glycine + L-Glutamine in the cytosol_0. aminopeptidase (EC 3.4.13.18), encoded by (fig|391774.8.peg.1956) or (fig|391774.8.peg.2757) or (fig|391774.8.peg.2900) or (fig|391774.8.peg.1186) or (fig|391774.8.peg.1186).
- H2O + Gly-Cys <-> Glycine + L-Cysteine in the cytosol_0. Gly-Cys aminopeptidase (EC 3.4.11.2), encoded by (fig|391774.8.peg.1956) or (fig|391774.8.peg.2757) or (fig|391774.8.peg.2900) or (fig|391774.8.peg.1186) or (fig|391774.8.peg.1186).
- H2O + gly-glu-L <-> L-Glutamate + Glycine in the cytosol_0. methionyl aminopeptidase, encoded by (fig|391774.8.peg.1956) or (fig|391774.8.peg.2757) or (fig|391774.8.peg.2900) or (fig|391774.8.peg.1186) or (fig|391774.8.peg.1186).
- ATP + L-Glutamate + 10-Formyltetrahydrofolate -> ADP + Phosphate + H+ + 10-Formyl-THF-L-glutamate in the cytosol_0. 10-Formyltetrahydrofolate:L-glutamate ligase (ADP-forming) (EC 6.3.2.12, 6.3.2.17), encoded by (fig|391774.8.peg.655) and (fig|391774.8.peg.655).
- H2O + ala-L-glu-L <-> L-Glutamate + L-Alanine in the cytosol_0. methionyl aminopeptidase, encoded by (fig|391774.8.peg.1956) or (fig|391774.8.peg.2757) or (fig|391774.8.peg.2900) or (fig|391774.8.peg.1186) or (fig|391774.8.peg.1186).
- 2-Oxoglutarate + 4-Hydroxy-L-glutamate <-> L-Glutamate + 4-Hydroxy-2-oxoglutarate in the cytosol_0. 4-Hydroxy-L-glutamate:2-oxoglutarate aminotransferase (EC 2.6.1.23), encoded by (fig|391774.8.peg.2363) or (fig|391774.8.peg.3152) or (fig|391774.8.peg.321) or (fig|391774.8.peg.2780).
- ATP + L-Glutamate + H+ <-> ADP + L-Glutamyl 1-phosphate in the cytosol_0. ATP:L-glutamate 1-phosphotransferase (EC 2.7.2.13), encoded by fig|391774.8.peg.903.
- H2O + ala-L-Thr-L <-> L-Alanine + L-Threonine in the cytosol_0. methionyl aminopeptidase, encoded by (fig|391774.8.peg.1956) or (fig|391774.8.peg.2757) or (fig|391774.8.peg.2900) or (fig|391774.8.peg.1186) or (fig|391774.8.peg.1186).
- H2O + Ala-Gln <-> L-Alanine + L-Glutamine in the cytosol_0. aminopeptidase (EC 3.4.13.18), encoded by (fig|391774.8.peg.1956) or (fig|391774.8.peg.2757) or (fig|391774.8.peg.2900) or (fig|391774.8.peg.1186) or (fig|391774.8.peg.1186).
- H2O + ala-L-asp-L <-> L-Alanine + L-Aspartate in the cytosol_0. aminopeptidase (EC 3.4.13.18), encoded by (fig|391774.8.peg.1956) or (fig|391774.8.peg.2757) or (fig|391774.8.peg.2900) or (fig|391774.8.peg.1186) or (fig|391774.8.peg.1186).
- H2O + Ala-His <-> L-Alanine + L-Histidine in the cytosol_0. aminopeptidase (EC 3.4.13.18), encoded by (fig|391774.8.peg.1956) or (fig|391774.8.peg.2757) or (fig|391774.8.peg.2900) or (fig|391774.8.peg.1186) or (fig|391774.8.peg.1186).
- H2O + H+ + met-L-ala-L <-> L-Alanine + L-Methionine in the cytosol_0. methionyl aminopeptidase, encoded by (fig|391774.8.peg.1956) or (fig|391774.8.peg.2757) or (fig|391774.8.peg.2900) or (fig|391774.8.peg.1186) or (fig|391774.8.peg.1186).
- H2O + Gly-Met <-> Glycine + L-Methionine in the cytosol_0. aminopeptidase (EC 3.4.13.18), encoded by (fig|391774.8.peg.1956) or (fig|391774.8.peg.2757) or (fig|391774.8.peg.2900) or (fig|391774.8.peg.1186) or (fig|391774.8.peg.1186).
- H2O + Gly-Leu <-> Glycine + L-Leucine in the cytosol_0. Gly-Leu aminopeptidase (EC 3.4.11.2), encoded by (fig|391774.8.peg.1956) or (fig|391774.8.peg.2757) or (fig|391774.8.peg.2900) or (fig|391774.8.peg.1186) or (fig|391774.8.peg.1186).
- H2O + NAD + Glycine <-> NADH + NH3 + Glyoxalate + H+ in the cytosol_0. glycine:NAD+ oxidoreductase (deaminating) (EC 1.4.1.1, 1.4.1.10), encoded by fig|391774.8.peg.260.
- Glycolate + Ubiquinone-8 <-> Glyoxalate + Ubiquinol-8 in the cytosol_0. Glycolate oxidase, encoded by unknown genes and (fig|391774.8.peg.2378).
- H2O + Glycodeoxycholate <-> Glycine + Deoxycholate in the cytosol_0. Glycodeoxycholate amidohydrolase (EC 3.5.1.24), encoded by fig|391774.8.peg.1073.
- H2O + gly-asn-L <-> Glycine + L-Asparagine in the cytosol_0. methionyl aminopeptidase, encoded by (fig|391774.8.peg.1956) or (fig|391774.8.peg.2757) or (fig|391774.8.peg.2900) or (fig|391774.8.peg.1186) or (fig|391774.8.peg.1186).
- H2O + Taurodeoxycholate <-> Taurine + Deoxycholate in the cytosol_0. Taurodeoxycholate amidohydrolase (EC 3.5.1.24), encoded by fig|391774.8.peg.1073.
- H2O + 2 NAD + L-Histidinol <-> 2 NADH + 3 H+ + L-Histidine in the cytosol_0. L-Histidinol:NAD+ oxidoreductase (EC 1.1.1.23), encoded by fig|391774.8.peg.2405.
- ATP + L-Tyrosine + L-Cysteine + 1-deoxy-D-xylulose5-phosphate -> H2O + CO2 + PPi + AMP + L-Alanine + 2 H+ + 4-Methyl-5--2-phosphoethyl-thiazole + 4-Hydroxy-benzylalcohol in the cytosol_0. thiazole phosphate synthesis, encoded by (fig|391774.8.peg.1329) and unknown genes.
- H2O + ATP + GTP + Sulfate <-> Phosphate + PPi + GDP + H+ + APS in the cytosol_0. Sulfate adenyltransferase, encoded by (fig|391774.8.peg.1774) and unknown gene.
- FADH2 + Ubiquinone-8 -> FAD + H+ + Ubiquinol-8 in the cytosol_0. succinate dehyrdogenase, encoded by ((fig|391774.8.peg.282) or (fig|391774.8.peg.762)) and (fig|391774.8.peg.283).
- CMP-N-acetylneuraminate + GT1a <-> CMP + H+ + GQ1 in the cytosol_0. rxn03463 (EC 2.4.99.8), encoded by fig|391774.8.peg.1931.
- ATP + Nucleoside phosphate <-> ADP + NDP in the cytosol_0. ATP:nucleoside-phosphate phosphotransferase (EC 2.7.4.4), encoded by fig|391774.8.peg.2302.
- ATP + 1,2-Diacyl-sn-glycerol ditetradec-7-enoyl <-> ADP + 1,2-ditetradec-7-enoyl-sn-glycerol 3-phosphate in the cytosol_0. diacylglycerol kinase (n-C14:1) (EC 2.7.1.107), encoded by fig|391774.8.peg.179.
- CTP + 1,2-ditetradec-7-enoyl-sn-glycerol 3-phosphate <-> PPi + H+ + CDP-1,2-ditetradec-7-enoylglycerol in the cytosol_0. CDP-diacylglycerol synthetase (n-C14:1) (EC 2.7.7.41), encoded by fig|391774.8.peg.2336.
- Glycerol-3-phosphate + CDP-1,2-ditetradec-7-enoylglycerol <-> CMP + Phosphatidylglycerophosphate ditetradec-7-enoyl in the cytosol_0. Phosphatidylglycerol synthase (n-C14:1) (EC 2.7.8.5), encoded by fig|391774.8.peg.1519.
- H2O + Phosphatidylglycerophosphate ditetradec-7-enoyl -> Phosphate + H+ + Phosphatidylglycerol ditetradec-7-enoyl in the cytosol_0. phosphatidylglycerol phosphate phosphatase (n-C14:1) (EC 3.1.3.27), encoded by fig|391774.8.peg.2641.
- L-Serine + CDP-1,2-ditetradec-7-enoylglycerol -> CMP + 2 H+ + phosphatidylserine ditetradec-7-enoyl in the cytosol_0. Phosphatidylserine syntase (n-C14:1) (EC 2.7.8.8), encoded by fig|391774.8.peg.557.
- 2 H+ + phosphatidylserine ditetradec-7-enoyl <-> CO2 + phosphatidylethanolamine ditetradec-7-enoyl in the cytosol_0. Phosphatidylserine decarboxylase (n-C14:1) (EC 4.1.1.65), encoded by fig|391774.8.peg.558.
- ATP + Formate + Dihydrofolate <-> ADP + Phosphate + 10-Formyldihydrofolate in the cytosol_0. Formate:dihydrofolate ligase (ADP-forming) (EC 6.3.4.17), encoded by fig|391774.8.peg.777.
- H2O + NAD + alpha-Amino acid <-> NADH + NH3 + 2-Oxo acid in the cytosol_0. alpha amino acid NAD oxidoreductase deaminating (EC 1.4.1.1, 1.4.1.10, 1.4.1.12), encoded by fig|391774.8.peg.260.
- H2O + NADP + alpha-Amino acid <-> NADPH + NH3 + 2-Oxo acid in the cytosol_0. alpha amino acid NADP oxidoreductase deaminating (EC 1.4.1.1, 1.4.1.10, 1.4.1.12), encoded by fig|391774.8.peg.260.
- H2O + Glycerophosphoglycerol -> H+ + Glycerol-3-phosphate + Glycerol in the cytosol_0. Glycerophosphodiester phosphodiesterase (Glycerophosphoglycerol) (EC 3.1.4.46), encoded by fig|391774.8.peg.3002.
- Glycerol-3-phosphate + CDP-1,2-diisopentadecanoylglycerol <-> CMP + Diisopentadecanoylphosphatidylglycerophosphate in the cytosol_0. isopentadecanoyl-CDPdiacylglycerol:sn-glycerol-3-phosphate 3-phosphatidyltransferase (EC 2.7.8.5), encoded by fig|391774.8.peg.1519.
- H2O + Diisopentadecanoylphosphatidylglycerophosphate -> Phosphate + H+ + Diisopentadecanoylphosphatidylglycerol in the cytosol_0. isopentadecanoyl-Phosphatidylglycerophosphate phosphohydrolase (EC 3.1.3.27), encoded by fig|391774.8.peg.2641.
- Glycerol-3-phosphate + CDP-1,2-dianteisopentadecanoylglycerol <-> CMP + Dianteisopentadecanoylphosphatidylglycerophosphate in the cytosol_0. anteisopentadecanoyl-CDPdiacylglycerol:sn-glycerol-3-phosphate 3-phosphatidyltransferase (EC 2.7.8.5), encoded by fig|391774.8.peg.1519.
- H2O + Dianteisopentadecanoylphosphatidylglycerophosphate -> Phosphate + H+ + Dianteisopentadecanoylphosphatidylglycerol in the cytosol_0. anteisopentadecanoyl-Phosphatidylglycerophosphate phosphohydrolase (EC 3.1.3.27), encoded by fig|391774.8.peg.2641.
- Glycerol-3-phosphate + CDP-1,2-dihexadecanoylglycerol <-> CMP + Phosphatidylglycerophosphate dihexadecanoyl in the cytosol_0. Phosphatidylglycerol synthase (n-C16:0) (EC 2.7.8.5), encoded by fig|391774.8.peg.1519.
- H2O + Phosphatidylglycerophosphate dihexadecanoyl -> Phosphate + H+ + Phosphatidylglycerol dihexadecanoyl in the cytosol_0. phosphatidylglycerol phosphate phosphatase (n-C16:0) (EC 3.1.3.27), encoded by fig|391774.8.peg.2641.
- Glycerol-3-phosphate + CDP-1,2-dioctadec-11-enoylglycerol <-> CMP + Phosphatidylglycerophosphate dioctadec-11-enoyl in the cytosol_0. Phosphatidylglycerol synthase (n-C18:1) (EC 2.7.8.5), encoded by fig|391774.8.peg.1519.
- H2O + Phosphatidylglycerophosphate dioctadec-11-enoyl -> Phosphate + H+ + Phosphatidylglycerol dioctadec-11-enoyl in the cytosol_0. phosphatidylglycerol phosphate phosphatase (n-C18:1) (EC 3.1.3.27), encoded by fig|391774.8.peg.2641.
- Glycerol-3-phosphate + Q <-> Glycerone-phosphate + QH2 in the cytosol_0. sn-glycerol 3-phosphate:ubiquinone oxidoreductase (EC 1.1.5.3), encoded by (fig|391774.8.peg.410) or (fig|391774.8.peg.763).